A KEGG organism pathway
Organism: Cutibacterium acnes 266 (Prokaryotes > Bacteria > Actinomycetota > Cutibacterium) (part 2 of 2)
The steps and any description are KEGG's general ones. This genome's genes are matched to them by orthology.

[Further reactions]
- Pyruvate <=> Acetyl-CoA. Pyruvate + CoA + NAD+ <=> Acetyl-CoA + CO2 + NADH + H+ (R00209, EC 1.2.1.104). Catalysed by pyruvate dehydrogenase E1 component: aceE (PAZ_c10320); dihydrolipoyl dehydrogenase: lpd; pyruvate dehydrogenase E2 component (dihydrolipoyllysine-residue acetyltransferase): dltA (PAZ_c07410).
- Pyruvate <=> Acetyl-CoA. 2 Reduced ferredoxin + Acetyl-CoA + CO2 + 2 H+ <=> 2 Oxidized ferredoxin + Pyruvate + CoA (R01196, EC 1.2.7.1, 1.2.7.11). Catalysed by 2-oxoglutarate/2-oxoacid ferredoxin oxidoreductase subunit alpha: korA (PAZ_c19820); 2-oxoglutarate/2-oxoacid ferredoxin oxidoreductase subunit beta: korB (PAZ_c19830); pyruvate-ferredoxin/flavodoxin oxidoreductase: nifJ (PAZ_c01730).
- Dopamine <=> 3,4-Dihydroxyphenylacetaldehyde. Dopamine + H2O + Oxygen <=> 3,4-Dihydroxyphenylacetaldehyde + Ammonia + Hydrogen peroxide (R04300, EC 1.4.3.4). Catalysed by monoamine oxidase: aofH (PAZ_c02720).
- L-Tyrosine <=> 3-(4-Hydroxyphenyl)pyruvate. L-Tyrosine + 2-Oxoglutarate <=> 3-(4-Hydroxyphenyl)pyruvate + L-Glutamate (R00734, EC 2.6.1.9). Catalysed by histidinol-phosphate aminotransferase: pat, hisC.
- Isopentenyl diphosphate + Geranyl diphosphate <=> 2-cis,6-trans-Farnesyl diphosphate. Geranyl diphosphate + Isopentenyl diphosphate <=> 2-cis,6-trans-Farnesyl diphosphate + Diphosphate (R08528, EC 2.5.1.68). Catalysed by short-chain Z-isoprenyl diphosphate synthase: uppS1 (PAZ_c05990).
- Dimethylallyl diphosphate <=> tRNA containing 6-isopentenyladenosine. Dimethylallyl diphosphate + tRNA adenine <=> Diphosphate + tRNA containing 6-isopentenyladenosine (R01122, EC 2.5.1.75). Catalysed by tRNA dimethylallyltransferase: miaA (PAZ_c10610).
- Dimethylallyl diphosphate <=> 1-Hydroxy-2-methyl-2-butenyl 4-diphosphate. Dimethylallyl diphosphate + 2 Oxidized ferredoxin + H2O <=> 1-Hydroxy-2-methyl-2-butenyl 4-diphosphate + 2 Reduced ferredoxin + 2 H+ (R08210, EC 1.17.7.4). Catalysed by 4-hydroxy-3-methylbut-2-en-1-yl diphosphate reductase: ispH.
- 2-Oxoglutarate <=> Succinyl-CoA. 2 Reduced ferredoxin + Succinyl-CoA + CO2 + 2 H+ <=> 2 Oxidized ferredoxin + 2-Oxoglutarate + CoA (R01197, EC 1.2.7.11, 1.2.7.3). Catalysed by 2-oxoglutarate/2-oxoacid ferredoxin oxidoreductase subunit alpha: korA; 2-oxoglutarate/2-oxoacid ferredoxin oxidoreductase subunit beta: korB.
- 2-Oxoglutarate <=> Succinyl-CoA. 2-Oxoglutarate + CoA + NAD+ <=> Succinyl-CoA + CO2 + NADH + H+ (R08549, EC 1.2.1.105). Catalysed by dihydrolipoyl dehydrogenase: lpd; multifunctional 2-oxoglutarate metabolism enzyme: kgd (PAZ_c13120).
- L-Glutamate <=> 2-Oxoglutarate. 2 L-Glutamate + NADP+ <=> L-Glutamine + 2-Oxoglutarate + NADPH + H+ (R00114, EC 1.4.1.13). Catalysed by glutamate synthase (NADPH) large chain: gltB (PAZ_c11830); glutamate synthase (NADPH) small chain: gltD (PAZ_c11840).
- L-Glutamate <=> L-Glutamyl 5-phosphate. ATP + L-Glutamate <=> ADP + L-Glutamyl 5-phosphate (R00239, EC 2.7.2.11). Catalysed by glutamate 5-kinase: proB (PAZ_c08800).
- L-Glutamate <=> N-Acetyl-L-glutamate. Acetyl-CoA + L-Glutamate <=> CoA + N-Acetyl-L-glutamate (R00259, EC 2.3.1.1). Catalysed by glutamate N-acetyltransferase / amino-acid N-acetyltransferase: argJ (PAZ_c14170).
- N-Acetyl-L-glutamate <=> N-Acetyl-L-glutamate 5-phosphate. ATP + N-Acetyl-L-glutamate <=> ADP + N-Acetyl-L-glutamate 5-phosphate (R02649, EC 2.7.2.8). Catalysed by acetylglutamate kinase: argB (PAZ_c14160).
- Uroporphyrinogen I <=> Coproporphyrinogen I. Uroporphyrinogen I <=> Coproporphyrinogen I + 4 CO2 (R04972, EC 4.1.1.37). Catalysed by uroporphyrinogen decarboxylase: hemE.
- Coproporphyrinogen III <=> Coproporphyrin III. Coproporphyrinogen III + 3 Oxygen <=> Coproporphyrin III + 3 Hydrogen peroxide (R04178, EC 1.3.3.15). Catalysed by protoporphyrinogen/coproporphyrinogen III oxidase: hemY1, hemY2.
- Protoporphyrin <=> Magnesium protoporphyrin. ATP + Protoporphyrin + Magnesium cation + H2O <=> ADP + Orthophosphate + Magnesium protoporphyrin + 2 H+ (R03877, EC 6.6.1.1). Catalysed by magnesium chelatase subunit D: bchD (PAZ_c01090), PAZ_c08390; magnesium chelatase subunit I: PAZ_c01080, bchI (PAZ_c08380).
- Heme <=> Heme O. Heme + H2O + trans,trans-Farnesyl diphosphate <=> Heme O + Diphosphate (R07411, EC 2.5.1.141). Catalysed by heme o synthase: ctaB (PAZ_c16490).
- Heme O <=> Heme A. Heme O + H2O + 2 Acceptor <=> Heme A + 2 Reduced acceptor (R07412, EC 1.17.99.9). Catalysed by heme a synthase: PAZ_c06870, PAZ_c16470.
- 3-Phospho-D-glycerate <=> 3-Phospho-D-glyceroyl phosphate. ATP + 3-Phospho-D-glycerate <=> ADP + 3-Phospho-D-glyceroyl phosphate (R01512, EC 2.7.2.3). Catalysed by phosphoglycerate kinase: pgk (PAZ_c08630).
- 3-Phospho-D-glycerate <=> 3-Phosphonooxypyruvate. 3-Phospho-D-glycerate + NAD+ <=> 3-Phosphonooxypyruvate + NADH + H+ (R01513, EC 1.1.1.95). Catalysed by D-3-phosphoglycerate dehydrogenase / 2-oxoglutarate reductase: serA (PAZ_c13240).
- L-Serine <=> Pyruvate. L-Serine <=> Pyruvate + Ammonia (R00220, EC 4.3.1.17). Catalysed by L-serine dehydratase: sdaA (PAZ_c04100).
- L-Serine <=> O-Phospho-L-serine. O-Phospho-L-serine + H2O <=> L-Serine + Orthophosphate (R00582, EC 3.1.3.3). Catalysed by phosphoserine phosphatase: serB (PAZ_c21380).
- O-Phospho-L-serine <=> 3-Phosphonooxypyruvate. O-Phospho-L-serine + 2-Oxoglutarate <=> 3-Phosphonooxypyruvate + L-Glutamate (R04173, EC 2.6.1.52). Catalysed by phosphoserine aminotransferase: serC (PAZ_c05040).
- 2-Oxo-5-methylthiopentanoic acid <=> Homomethionine. 2-Oxo-5-methylthiopentanoic acid + L-Amino acid <=> Homomethionine + 2-Oxo acid (R08622, EC 2.6.1.-). Catalysed by branched-chain amino acid aminotransferase: ilvE.
- D-Glycerate <=> 2-Phospho-D-glycerate. D-Glycerate + ATP <=> 2-Phospho-D-glycerate + ADP (R08572, EC 2.7.1.165). Catalysed by glycerate 2-kinase: glxK (PAZ_c23980).
- 2-Phospho-D-glycerate <=> Phosphoenolpyruvate. 2-Phospho-D-glycerate <=> Phosphoenolpyruvate + H2O (R00658, EC 4.2.1.11). Catalysed by enolase 1/2/3: eno (PAZ_c05750).
- 2-Phospho-D-glycerate <=> 3-Phospho-D-glycerate (R01518, EC 5.4.2.11). Catalysed by 2,3-bisphosphoglycerate-dependent phosphoglycerate mutase: gpmA (PAZ_c03810), PAZ_c08560; 2,3-bisphosphoglycerate-dependent phosphoglycerate mutase: PAZ_c04290.
- Ammonia <=> Carbamoyl phosphate. ATP + Ammonia + HCO3- <=> ADP + Carbamoyl phosphate + H2O (R00150, EC 2.7.2.2). Catalysed by carbamate kinase: arcC (PAZ_c06200).
- Ammonia <=> L-Glutamine. L-Glutamine + H2O <=> L-Glutamate + Ammonia (R00256, EC 3.5.1.2, 6.3.5.5). Catalysed by carbamoyl-phosphate synthase large subunit: carB; carbamoyl-phosphate synthase small subunit: carA; phosphoribosylformylglycinamidine synthase subunit PurQ / glutaminase: purQ (PAZ_c20760).
- L-Proline <=> (S)-1-Pyrroline-5-carboxylate. L-Proline + NAD+ <=> (S)-1-Pyrroline-5-carboxylate + NADH + H+ (R01248, EC 1.5.1.2). Catalysed by pyrroline-5-carboxylate reductase: proC (PAZ_c03380).
- L-Proline <=> (S)-1-Pyrroline-5-carboxylate. L-Proline + NADP+ <=> (S)-1-Pyrroline-5-carboxylate + NADPH + H+ (R01251, EC 1.5.1.2). Catalysed by pyrroline-5-carboxylate reductase: proC.
- L-Proline <=> (S)-1-Pyrroline-5-carboxylate. L-Proline + Quinone <=> (S)-1-Pyrroline-5-carboxylate + Hydroquinone (R01253, EC 1.5.5.2). Catalysed by proline dehydrogenase: fadM (PAZ_c03350); RHH-type transcriptional regulator, proline utilization regulon repressor / proline dehydrogenase / delta 1-pyrroline-5-carboxylate dehydrogenase: putA (PAZ_c06580).
- ATP + Glycerol <=> ADP + sn-Glycerol 3-phosphate (R00847, EC 2.7.1.30). Catalysed by glycerol kinase: glpK (PAZ_c24030).
- Links sn-Glycerol 3-phosphate and Glycerol. sn-Glycerol 3-phosphate + H2O <=> Glycerol + Orthophosphate (R00841, EC 3.1.3.21). Catalysed by glycerol-1-phosphatase: nagD1 (PAZ_c14730).
- Links Triacylglycerol and 1,2-Diacyl-sn-glycerol. Triacylglycerol + H2O <=> 1,2-Diacyl-sn-glycerol + Fatty acid (R02250, EC 3.1.1.3). Catalysed by triacylglycerol lipase: PAZ_c21800.
- Phosphatidate <=> CDP-diacylglycerol. CTP + Phosphatidate <=> Diphosphate + CDP-diacylglycerol (R01799, EC 2.7.7.41). Catalysed by phosphatidate cytidylyltransferase: cdsA (PAZ_c16050).
- Phosphatidate <=> 1-Acyl-sn-glycerol 3-phosphate. Phosphatidate + CoA <=> 1-Acyl-sn-glycerol 3-phosphate + Acyl-CoA (R02241, EC 2.3.1.51). Catalysed by 1-acyl-sn-glycerol-3-phosphate acyltransferase: PAZ_c07740, PAZ_c14290, plsC (PAZ_c23310).
- ADP <=> ATP. ATP + NDP <=> ADP + Nucleoside triphosphate (R00331, EC 2.7.4.6). Catalysed by nucleoside-diphosphate kinase: ndk (PAZ_c08690).
- L-Glutamate 5-semialdehyde <=> L-Glutamyl 5-phosphate. L-Glutamate 5-semialdehyde + Orthophosphate + NADP+ <=> L-Glutamyl 5-phosphate + NADPH + H+ (R03313, EC 1.2.1.41). Catalysed by glutamate-5-semialdehyde dehydrogenase: proA (PAZ_c08810).
- N-Acetyl-L-glutamate 5-semialdehyde <=> N-Acetyl-L-glutamate 5-phosphate. N-Acetyl-L-glutamate 5-semialdehyde + Orthophosphate + NADP+ <=> N-Acetyl-L-glutamate 5-phosphate + NADPH + H+ (R03443, EC 1.2.1.38). Catalysed by N-acetyl-gamma-glutamyl-phosphate reductase: argC (PAZ_c14180).
- sn-Glycerol 3-phosphate <=> Glycerone phosphate. sn-Glycerol 3-phosphate + NAD+ <=> Glycerone phosphate + NADH + H+ (R00842, EC 1.1.1.94). Catalysed by glycerol-3-phosphate dehydrogenase (NAD(P)+): gpsA (PAZ_c24140).
- sn-Glycerol 3-phosphate <=> Glycerone phosphate. sn-Glycerol 3-phosphate + NADP+ <=> Glycerone phosphate + NADPH + H+ (R00844, EC 1.1.1.94). Catalysed by glycerol-3-phosphate dehydrogenase (NAD(P)+): gpsA.
- sn-Glycerol 3-phosphate <=> Glycerone phosphate. sn-Glycerol 3-phosphate + FAD <=> Glycerone phosphate + FADH2 (R00848, EC 1.1.5.3). Catalysed by glycerol-3-phosphate dehydrogenase: glpA (PAZ_c23430); glycerol-3-phosphate dehydrogenase subunit B: glpB (PAZ_c23420); glycerol-3-phosphate dehydrogenase subunit C: glpC (PAZ_c23410).
- D-Ribulose 5-phosphate <=> D-Xylulose 5-phosphate (R01529, EC 5.1.3.1). Catalysed by ribulose-phosphate 3-epimerase: rpe (PAZ_c12480).
- 2-Polyprenyl-6-methoxy-1,4-benzoquinone <=> 2-Polyprenyl-3-methyl-6-methoxy-1,4-benzoquinone. 2-Polyprenyl-6-methoxy-1,4-benzoquinone + S-Adenosyl-L-methionine <=> 2-Polyprenyl-3-methyl-6-methoxy-1,4-benzoquinone + S-Adenosyl-L-homocysteine (R08774). Catalysed by demethylmenaquinone methyltransferase / 2-methoxy-6-polyprenyl-1,4-benzoquinol methylase: ubiE.
- D-Fructose 6-phosphate <=> D-Fructose 1,6-bisphosphate. ATP + D-Fructose 6-phosphate <=> ADP + D-Fructose 1,6-bisphosphate (R00756, EC 2.7.1.11). Catalysed by 6-phosphofructokinase 1: pfkA2 (PAZ_c23600); 6-phosphofructokinase 2: fruK (PAZ_c01550); ATP-dependent phosphofructokinase / diphosphate-dependent phosphofructokinase: pfkA1 (PAZ_c00970).
- D-Fructose 1,6-bisphosphate <=> Glycerone phosphate + D-Glyceraldehyde 3-phosphate (R01068, EC 4.1.2.13). Catalysed by fructose-bisphosphate aldolase, class I: fda (PAZ_c21120); fructose-bisphosphate aldolase, class II: fba (PAZ_c21000).
- D-Glyceraldehyde 3-phosphate <=> Glycerone phosphate (R01015, EC 5.3.1.1). Catalysed by triosephosphate isomerase (TIM): tpiA (PAZ_c08640).
- D-Glyceraldehyde 3-phosphate <=> 3-Phospho-D-glyceroyl phosphate. D-Glyceraldehyde 3-phosphate + Orthophosphate + NAD+ <=> 3-Phospho-D-glyceroyl phosphate + NADH + H+ (R01061, EC 1.2.1.12). Catalysed by glyceraldehyde 3-phosphate dehydrogenase (phosphorylating): gap (PAZ_c08620).
- D-Glyceraldehyde 3-phosphate + D-Fructose 6-phosphate <=> D-Erythrose 4-phosphate + D-Xylulose 5-phosphate. D-Fructose 6-phosphate + D-Glyceraldehyde 3-phosphate <=> D-Erythrose 4-phosphate + D-Xylulose 5-phosphate (R01067, EC 2.2.1.1). Catalysed by transketolase: tkt (PAZ_c24170).
- D-Glyceraldehyde 3-phosphate + Sedoheptulose 7-phosphate <=> D-Xylulose 5-phosphate + D-Ribose 5-phosphate. Sedoheptulose 7-phosphate + D-Glyceraldehyde 3-phosphate <=> D-Ribose 5-phosphate + D-Xylulose 5-phosphate (R01641, EC 2.2.1.1). Catalysed by transketolase: tkt.
- D-Ribose 5-phosphate <=> 5-Phospho-alpha-D-ribose 1-diphosphate. ATP + D-Ribose 5-phosphate <=> AMP + 5-Phospho-alpha-D-ribose 1-diphosphate (R01049, EC 2.7.6.1). Catalysed by ribose-phosphate pyrophosphokinase: prs (PAZ_c05600).
- D-Ribose 5-phosphate <=> D-Ribulose 5-phosphate (R01056, EC 5.3.1.6). Catalysed by ribose 5-phosphate isomerase B: rpiB1 (PAZ_c16810), rpiB2 (PAZ_c24240).
- D-Glyceraldehyde 3-phosphate + Sedoheptulose 7-phosphate <=> D-Erythrose 4-phosphate + D-Fructose 6-phosphate. Sedoheptulose 7-phosphate + D-Glyceraldehyde 3-phosphate <=> D-Erythrose 4-phosphate + D-Fructose 6-phosphate (R08575, EC 2.2.1.2). Catalysed by transaldolase: PAZ_c04700.
- D-Fructose 6-phosphate <=> D-Fructose 1,6-bisphosphate. Diphosphate + D-Fructose 6-phosphate <=> Orthophosphate + D-Fructose 1,6-bisphosphate (R00764, EC 2.7.1.90). Catalysed by diphosphate-dependent phosphofructokinase: pfp (PAZ_c11390); ATP-dependent phosphofructokinase / diphosphate-dependent phosphofructokinase: pfkA1.
- L-2-Aminoadipate <=> 2-Oxoadipate. L-2-Aminoadipate + 2-Oxoglutarate <=> 2-Oxoadipate + L-Glutamate (R01939, EC 2.6.1.39). Catalysed by 2-aminoadipate transaminase: PAZ_c24390.
- 2-Oxoadipate <=> Glutaryl-CoA. 2-Oxoadipate + CoA + NAD+ <=> Glutaryl-CoA + CO2 + NADH + H+ (R01933, EC 1.2.1.-). Catalysed by dihydrolipoyl dehydrogenase: lpd.
- Deacetylcephalosporin C <=> Cephalosporin C. Cephalosporin C + H2O <=> Deacetylcephalosporin C + Acetate (R03062, EC 3.1.1.41). Catalysed by cephalosporin-C deacetylase: PAZ_c02760.
- Indole <=> L-Tryptophan. L-Serine + Indole <=> L-Tryptophan + H2O (R00674, EC 4.2.1.20). Catalysed by tryptophan synthase alpha chain: trpA; tryptophan synthase beta chain: trpB.
- L-Arginine <=> L-Citrulline. L-Arginine + H2O <=> L-Citrulline + Ammonia (R00552, EC 3.5.3.6). Catalysed by arginine deiminase: arcA (PAZ_c06180).
- Propanoyl-CoA <=> (S)-Methylmalonyl-CoA. ATP + Propanoyl-CoA + HCO3- <=> ADP + Orthophosphate + (S)-Methylmalonyl-CoA (R01859, EC 6.4.1.3). Catalysed by acetyl-CoA/propionyl-CoA/long-chain acyl-CoA carboxylase, biotin carboxylase, biotin carboxyl carrier protein: bccA; propionyl-CoA/long-chain acyl-CoA carboxylase carboxyl transferase subunit: pccB (PAZ_c17780).
- Prephenate <=> 3-(4-Hydroxyphenyl)pyruvate. Prephenate + NAD+ <=> 3-(4-Hydroxyphenyl)pyruvate + CO2 + NADH + H+ (R01728, EC 1.3.1.12). Catalysed by prephenate dehydrogenase: tyrA (PAZ_c12570).
- Isocitrate <=> Oxalosuccinate. Isocitrate + NADP+ <=> Oxalosuccinate + NADPH + H+ (R01899, EC 1.1.1.42). Catalysed by isocitrate dehydrogenase: icd (PAZ_c18100).
- Oxalosuccinate <=> 2-Oxoglutarate. Oxalosuccinate <=> 2-Oxoglutarate + CO2 (R00268, EC 1.1.1.42). Catalysed by isocitrate dehydrogenase: icd.
- (S)-Malate <=> Fumarate. (S)-Malate <=> Fumarate + H2O (R01082, EC 4.2.1.2). Catalysed by fumarate hydratase, class II: fumC (PAZ_c23890).
- D-Glucose 1-phosphate <=> alpha-D-Glucose 6-phosphate (R00959, EC 5.4.2.2). Catalysed by phosphoglucomutase: pgm (PAZ_c11540).
- alpha-D-Glucose 6-phosphate <=> beta-D-Glucose 6-phosphate (R02739, EC 5.1.3.15, 5.3.1.9). Catalysed by glucose-6-phosphate 1-epimerase: PAZ_c21390; glucose-6-phosphate isomerase: pgi (PAZ_c22110).
- beta-D-Glucose 6-phosphate <=> D-Glucono-1,5-lactone 6-phosphate. beta-D-Glucose 6-phosphate + NADP+ <=> D-Glucono-1,5-lactone 6-phosphate + NADPH + H+ (R02736, EC 1.1.1.363, 1.1.1.49). Catalysed by glucose-6-phosphate 1-dehydrogenase: zwf (PAZ_c16510).
- D-Glucono-1,5-lactone 6-phosphate <=> 6-Phospho-D-gluconate. D-Glucono-1,5-lactone 6-phosphate + H2O <=> 6-Phospho-D-gluconate (R02035, EC 3.1.1.31). Catalysed by 6-phosphogluconolactonase: pgl (PAZ_c16530); 6-phosphogluconolactonase: PAZ_c16130.
- 6-Phospho-D-gluconate <=> D-Ribulose 5-phosphate. 6-Phospho-D-gluconate + NADP+ <=> D-Ribulose 5-phosphate + CO2 + NADPH + H+ (R01528, EC 1.1.1.44). Catalysed by 6-phosphogluconate dehydrogenase: gnd (PAZ_c16870).
- 6-Phospho-D-gluconate <=> D-Ribulose 5-phosphate. 6-Phospho-D-gluconate + NAD+ <=> D-Ribulose 5-phosphate + CO2 + NADH + H+ (R10221, EC 1.1.1.343). Catalysed by 6-phosphogluconate dehydrogenase: gnd.
- beta-D-Glucose 6-phosphate <=> D-Glucono-1,5-lactone 6-phosphate. beta-D-Glucose 6-phosphate + NAD+ <=> D-Glucono-1,5-lactone 6-phosphate + NADH + H+ (R10907, EC 1.1.1.363). Catalysed by glucose-6-phosphate 1-dehydrogenase: zwf.
- alpha-D-Glucose 6-phosphate <=> beta-D-Fructose 6-phosphate (R02740, EC 5.3.1.9). Catalysed by glucose-6-phosphate isomerase: pgi.
- alpha-D-Glucose 6-phosphate <=> D-Fructose 6-phosphate (R13199, EC 5.3.1.9). Catalysed by glucose-6-phosphate isomerase: pgi.
- D-Glucose 1-phosphate <=> D-Glucose 6-phosphate (R08639, EC 5.4.2.2). Catalysed by phosphoglucomutase: pgm.
- D-Glucose 6-phosphate <=> D-Glucose. ATP + D-Glucose <=> ADP + D-Glucose 6-phosphate (R00299, EC 2.7.1.2). Catalysed by glucokinase: glkA (PAZ_c07720).
- D-Glucose 6-phosphate <=> D-Fructose 6-phosphate (R00771, EC 5.3.1.9). Catalysed by glucose-6-phosphate isomerase: pgi.
- myo-Inositol <=> 2,4,6/3,5-Pentahydroxycyclohexanone. myo-Inositol + NAD+ <=> 2,4,6/3,5-Pentahydroxycyclohexanone + NADH + H+ (R01183, EC 1.1.1.18). Catalysed by myo-inositol 2-dehydrogenase / D-chiro-inositol 1-dehydrogenase: iolG4 (PAZ_c04890).
- Starch <=> D-Glucose 1-phosphate. Starch + Orthophosphate <=> Amylose + D-Glucose 1-phosphate (R02111, EC 2.4.1.1). Catalysed by glycogen phosphorylase: glgP (PAZ_c00840); 4-alpha-glucanotransferase: malQ (PAZ_c17530).
- Starch <=> Maltose + Dextrin. Starch <=> Dextrin + Maltose (R02112, EC 3.2.1.1, 3.2.1.133). Catalysed by cyclomaltodextrinase / maltogenic alpha-amylase / neopullulanase: nplT (PAZ_c06270); maltose alpha-D-glucosyltransferase / alpha-amylase: treS (PAZ_c11620).
- Maltodextrin <=> Maltose. Maltodextrin + H2O <=> Maltose (R11262, EC 3.2.1.1, 3.2.1.133). Catalysed by cyclomaltodextrinase / maltogenic alpha-amylase / neopullulanase: nplT; maltose alpha-D-glucosyltransferase / alpha-amylase: treS.
- alpha,alpha-Trehalose <=> D-Glucose. alpha,alpha-Trehalose + Orthophosphate <=> D-Glucose + beta-D-Glucose 1-phosphate (R02727, EC 2.4.1.64). Catalysed by alpha,alpha-trehalose phosphorylase: PAZ_c11570.
- L-Homoserine <=> O-Succinyl-L-homoserine. Succinyl-CoA + L-Homoserine <=> CoA + O-Succinyl-L-homoserine (R01777, EC 2.3.1.46). Catalysed by homoserine O-acetyltransferase/O-succinyltransferase: metX (PAZ_c12690).
- Succinate <=> Succinyl-CoA. ATP + Succinate + CoA <=> ADP + Orthophosphate + Succinyl-CoA (R00405, EC 6.2.1.5). Catalysed by succinyl-CoA synthetase alpha subunit: sucD (PAZ_c18280); succinyl-CoA synthetase beta subunit: sucC (PAZ_c18290).
- Succinate <=> Fumarate. Quinone + Succinate <=> Hydroquinone + Fumarate (R02164, EC 1.3.5.1). Catalysed by succinate dehydrogenase flavoprotein subunit: sdhA1 (PAZ_c09860), sdhA2 (PAZ_c15120); succinate dehydrogenase iron-sulfur subunit: sdhB1 (PAZ_c09870), sdhB2 (PAZ_c15110); succinate dehydrogenase cytochrome b subunit: PAZ_c09850, PAZ_c15130.
- Succinate <=> Succinyl-CoA. Succinyl-CoA + Acetate <=> Acetyl-CoA + Succinate (R10343, EC 2.8.3.18). Catalysed by succinyl-CoA:acetate CoA-transferase: cat2 (PAZ_c21400).
- Aminofructose 6-phosphate <=> Iminoerythrose 4-phosphate. Aminofructose 6-phosphate + D-Ribose 5-phosphate <=> Iminoerythrose 4-phosphate + Sedoheptulose 7-phosphate (R06590, EC 2.2.1.1). Catalysed by transketolase: tkt.
- AMP <=> ADP. ATP + AMP <=> 2 ADP (R00127, EC 2.7.4.3). Catalysed by adenylate kinase: adk (PAZ_c19100).
- IMP <=> 1-(5'-Phosphoribosyl)-5-formamido-4-imidazolecarboxamide. IMP + H2O <=> 1-(5'-Phosphoribosyl)-5-formamido-4-imidazolecarboxamide (R01127, EC 3.5.4.10). Catalysed by phosphoribosylaminoimidazolecarboxamide formyltransferase / IMP cyclohydrolase: purH (PAZ_c18210).
- IMP <=> Xanthosine 5'-phosphate. IMP + NAD+ + H2O <=> Xanthosine 5'-phosphate + NADH + H+ (R01130, EC 1.1.1.205). Catalysed by IMP dehydrogenase: PAZ_c18440, guaB (PAZ_c18450).
- Xanthosine 5'-phosphate <=> Xanthine. Xanthosine 5'-phosphate + Diphosphate <=> Xanthine + 5-Phospho-alpha-D-ribose 1-diphosphate (R02142, EC 2.4.2.8). Catalysed by hypoxanthine phosphoribosyltransferase: hpt (PAZ_c02810).
- Xanthosine 5'-phosphate <=> Xanthosine. Xanthosine 5'-phosphate + H2O <=> Xanthosine + Orthophosphate (R02719, EC 3.1.3.5). Catalysed by 5'-nucleotidase: PAZ_c21690; 5'-nucleotidase: nagD2 (PAZ_c20390).
- Xanthosine <=> Xanthine. Xanthosine + H2O <=> Xanthine + D-Ribose (R02143, EC 3.2.2.1). Catalysed by purine nucleosidase: rihA (PAZ_c21490).
- Xanthosine <=> Xanthine. Xanthosine + Orthophosphate <=> Xanthine + alpha-D-Ribose 1-phosphate (R02297, EC 2.4.2.1). Catalysed by purine-nucleoside phosphorylase: punA (PAZ_c17940).
- L-Asparagine <=> L-Aspartate. L-Asparagine + H2O <=> L-Aspartate + Ammonia (R00485, EC 3.5.1.1). Catalysed by L-asparaginase: ansA (PAZ_c03840).
- (S)-Lactate <=> Pyruvate. (S)-Lactate + NAD+ <=> Pyruvate + NADH + H+ (R00703, EC 1.1.1.27). Catalysed by L-lactate dehydrogenase: ldh1 (PAZ_c00130), ldh2 (PAZ_c09240), ldh3 (PAZ_c20370).
- Ethanol <=> Acetaldehyde. Ethanol + NADP+ <=> Acetaldehyde + NADPH + H+ (R00746, EC 1.1.1.2). Catalysed by alcohol dehydrogenase (NADP+): adhC (PAZ_c11210).
- 5-Phosphoribosylamine <=> 5-Phospho-alpha-D-ribose 1-diphosphate. 5-Phosphoribosylamine + Diphosphate + L-Glutamate <=> L-Glutamine + 5-Phospho-alpha-D-ribose 1-diphosphate + H2O (R01072, EC 2.4.2.14). Catalysed by amidophosphoribosyltransferase: purF (PAZ_c20580).
- L-Leucine <=> 4-Methyl-2-oxopentanoate. L-Leucine + 2-Oxoglutarate <=> 4-Methyl-2-oxopentanoate + L-Glutamate (R01090, EC 2.6.1.42). Catalysed by branched-chain amino acid aminotransferase: ilvE.
- alpha-D-Glucose <=> beta-D-Glucose (R01602, EC 5.1.3.3). Catalysed by aldose 1-epimerase: PAZ_c10570.
- beta-D-Glucose <=> beta-D-Glucose 6-phosphate. ATP + beta-D-Glucose <=> ADP + beta-D-Glucose 6-phosphate (R01600, EC 2.7.1.2). Catalysed by glucokinase: glkA.
- beta-D-Glucose <=> beta-D-Glucose 6-phosphate. Polyphosphate + beta-D-Glucose <=> Polyphosphate + beta-D-Glucose 6-phosphate (R02187, EC 2.7.1.63). Catalysed by polyphosphate glucokinase: ppgK (PAZ_c22010).
- Apo-[acyl-carrier protein] <=> Acyl-carrier protein. CoA + Apo-[acyl-carrier protein] <=> Adenosine 3',5'-bisphosphate + Acyl-carrier protein (R01625, EC 2.7.8.7). Catalysed by holo-[acyl-carrier protein] synthase: acpS (PAZ_c18700).
- alpha-D-Glucose <=> alpha-D-Glucose 6-phosphate. ATP + alpha-D-Glucose <=> ADP + alpha-D-Glucose 6-phosphate (R01786, EC 2.7.1.2). Catalysed by glucokinase: glkA.
- alpha-D-Glucose <=> alpha-D-Glucose 6-phosphate. Polyphosphate + alpha-D-Glucose <=> Polyphosphate + alpha-D-Glucose 6-phosphate (R02189, EC 2.7.1.63). Catalysed by polyphosphate glucokinase: ppgK.
- N-Acetylornithine <=> N-Acetyl-L-glutamate 5-semialdehyde. N-Acetylornithine + 2-Oxoglutarate <=> N-Acetyl-L-glutamate 5-semialdehyde + L-Glutamate (R02283, EC 2.6.1.11). Catalysed by acetylornithine/N-succinyldiaminopimelate aminotransferase: argD (PAZ_c14150).
- Bilirubin beta-diglucuronide <=> D-Urobilinogen. Bilirubin beta-diglucuronide + 2 H2O + 3 Reduced acceptor <=> D-Urobilinogen + 2 D-Glucuronate + 3 Acceptor (R04979, EC 3.2.1.31). Catalysed by beta-glucuronidase: uidA (PAZ_c24350).
- Links (S)-2-Methylbutanoyl-CoA and CoA. (S)-2-Methylbutanoyl-CoA + Enzyme N6-(dihydrolipoyl)lysine <=> CoA + [Dihydrolipoyllysine-residue (2-methylpropanoyl)transferase] S-(2-methylbutanoyl)dihydrolipoyllysine (R03174, EC 2.3.1.168). Catalysed by 2-oxoisovalerate dehydrogenase E2 component (dihydrolipoyl transacylase): pdhC (PAZ_c21630).
- 5-Phosphoribosylamine <=> 5'-Phosphoribosylglycinamide. ATP + 5-Phosphoribosylamine + Glycine <=> ADP + Orthophosphate + 5'-Phosphoribosylglycinamide (R04144, EC 6.3.4.13). Catalysed by phosphoribosylamine---glycine ligase: purD (PAZ_c20820).
- 5'-Phosphoribosylglycinamide <=> 5'-Phosphoribosyl-N-formylglycinamide. 10-Formyltetrahydrofolate + 5'-Phosphoribosylglycinamide <=> Tetrahydrofolate + 5'-Phosphoribosyl-N-formylglycinamide (R04325, EC 2.1.2.2). Catalysed by phosphoribosylglycinamide formyltransferase 1: purN (PAZ_c18220).
- 5'-Phosphoribosyl-N-formylglycinamide <=> 2-(Formamido)-N1-(5'-phosphoribosyl)acetamidine. ATP + 5'-Phosphoribosyl-N-formylglycinamide + L-Glutamine + H2O <=> ADP + Orthophosphate + 2-(Formamido)-N1-(5'-phosphoribosyl)acetamidine + L-Glutamate (R04463, EC 6.3.5.3). Catalysed by phosphoribosylformylglycinamidine synthase subunit PurS: purC (PAZ_c20770); phosphoribosylformylglycinamidine synthase subunit PurQ / glutaminase: purQ; phosphoribosylformylglycinamidine synthase subunit PurL: purL (PAZ_c20650).
- 2-(Formamido)-N1-(5'-phosphoribosyl)acetamidine <=> Aminoimidazole ribotide. ATP + 2-(Formamido)-N1-(5'-phosphoribosyl)acetamidine <=> ADP + Orthophosphate + Aminoimidazole ribotide (R04208, EC 6.3.3.1). Catalysed by phosphoribosylformylglycinamidine cyclo-ligase: purM (PAZ_c20570).
- Aminoimidazole ribotide <=> 5-Carboxyamino-1-(5-phospho-D-ribosyl)imidazole. ATP + Aminoimidazole ribotide + HCO3- <=> ADP + Orthophosphate + 5-Carboxyamino-1-(5-phospho-D-ribosyl)imidazole (R07404, EC 6.3.4.18). Catalysed by 5-(carboxyamino)imidazole ribonucleotide synthase: purK (PAZ_c17730).
- 5-Carboxyamino-1-(5-phospho-D-ribosyl)imidazole <=> 1-(5-Phospho-D-ribosyl)-5-amino-4-imidazolecarboxylate (R07405, EC 5.4.99.18). Catalysed by 5-(carboxyamino)imidazole ribonucleotide mutase: purE (PAZ_c17720).
- 1-(5-Phospho-D-ribosyl)-5-amino-4-imidazolecarboxylate <=> 1-(5'-Phosphoribosyl)-5-amino-4-(N-succinocarboxamide)-imidazole. ATP + 1-(5-Phospho-D-ribosyl)-5-amino-4-imidazolecarboxylate + L-Aspartate <=> ADP + Orthophosphate + 1-(5'-Phosphoribosyl)-5-amino-4-(N-succinocarboxamide)-imidazole (R04591, EC 6.3.2.6). Catalysed by phosphoribosylaminoimidazole-succinocarboxamide synthase: purC.
- 1-(5'-Phosphoribosyl)-5-amino-4-(N-succinocarboxamide)-imidazole <=> 1-(5'-Phosphoribosyl)-5-amino-4-imidazolecarboxamide. 1-(5'-Phosphoribosyl)-5-amino-4-(N-succinocarboxamide)-imidazole <=> Fumarate + 1-(5'-Phosphoribosyl)-5-amino-4-imidazolecarboxamide (R04559, EC 4.3.2.2). Catalysed by adenylosuccinate lyase: purB (PAZ_c20810).
- 1-(5'-Phosphoribosyl)-5-amino-4-imidazolecarboxamide <=> 1-(5'-Phosphoribosyl)-5-formamido-4-imidazolecarboxamide. 10-Formyltetrahydrofolate + 1-(5'-Phosphoribosyl)-5-amino-4-imidazolecarboxamide <=> Tetrahydrofolate + 1-(5'-Phosphoribosyl)-5-formamido-4-imidazolecarboxamide (R04560, EC 2.1.2.3). Catalysed by phosphoribosylaminoimidazolecarboxamide formyltransferase / IMP cyclohydrolase: purH.
- 2-Octaprenyl-6-methoxy-1,4-benzoquinone <=> 2-Octaprenyl-3-methyl-6-methoxy-1,4-benzoquinone. 2-Octaprenyl-6-methoxy-1,4-benzoquinone + S-Adenosyl-L-methionine <=> 2-Octaprenyl-3-methyl-6-methoxy-1,4-benzoquinone + S-Adenosyl-L-homocysteine (R04990). Catalysed by demethylmenaquinone methyltransferase / 2-methoxy-6-polyprenyl-1,4-benzoquinol methylase: ubiE.
- Very-long-chain acyl-CoA <=> Very-long-chain alpha-carboxyacyl-CoA. ATP + Very-long-chain acyl-CoA + HCO3- <=> ADP + Orthophosphate + Very-long-chain alpha-carboxyacyl-CoA (R13256, EC 6.4.1.-). Catalysed by acetyl-CoA/propionyl-CoA/long-chain acyl-CoA carboxylase, biotin carboxylase, biotin carboxyl carrier protein: bccA; propionyl-CoA/long-chain acyl-CoA carboxylase carboxyl transferase subunit: pccB.
- Links Very-long-chain acyl-[acyl-carrier protein] and Very-long-chain trans-2-enoyl-[acyl-carrier protein]. Very-long-chain acyl-[acyl-carrier protein] + NAD+ <=> Very-long-chain trans-2-enoyl-[acyl-carrier protein] + NADH + H+ (R13265, EC 1.3.1.118). Catalysed by meromycolic acid enoyl-[acyl-carrier protein] reductase: inhA.
- Links Sinigrin and Sinigrin-6-phosphate. Sinigrin + Protein N(pi)-phospho-L-histidine <=> Sinigrin-6-phosphate + Protein histidine (R13791, EC 2.7.1.-). Catalysed by beta-glucoside PTS system EIICBA component: ptsG4 (PAZ_c11580).
- UDP-glucose <=> D-Glucose 1-phosphate. UTP + D-Glucose 1-phosphate <=> Diphosphate + UDP-glucose (R00289, EC 2.7.7.9). Catalysed by UTP--glucose-1-phosphate uridylyltransferase: PAZ_c05120.
- Sucrose <=> D-Fructose. Sucrose + H2O <=> D-Fructose + D-Glucose (R00801, EC 3.2.1.20). Catalysed by alpha-glucosidase: aglA1 (PAZ_c16880).
- UDP-glucose <=> alpha,alpha'-Trehalose 6-phosphate. UDP-glucose + alpha-D-Glucose 6-phosphate <=> UDP + alpha,alpha'-Trehalose 6-phosphate (R02737, EC 2.4.1.15). Catalysed by trehalose 6-phosphate synthase: otsA (PAZ_c09970).
- alpha,alpha'-Trehalose 6-phosphate <=> alpha,alpha-Trehalose. alpha,alpha'-Trehalose 6-phosphate + H2O <=> alpha,alpha-Trehalose + Orthophosphate (R02778, EC 3.1.3.12). Catalysed by trehalose 6-phosphate phosphatase: PAZ_c09980.
- (S)-3-Methyl-2-oxopentanoic acid + Enzyme N6-(lipoyl)lysine <=> [Dihydrolipoyllysine-residue (2-methylpropanoyl)transferase] S-(2-methylbutanoyl)dihydrolipoyllysine + CO2 (R04225, EC 1.2.4.4). Catalysed by 2-oxoisovalerate dehydrogenase E1 component subunit alpha: pdhA (PAZ_c21650); 2-oxoisovalerate dehydrogenase E1 component subunit beta: pdhB (PAZ_c21640).
- Enzyme N6-(dihydrolipoyl)lysine + NAD+ <=> Enzyme N6-(lipoyl)lysine + NADH + H+ (R07618, EC 1.8.1.4). Catalysed by dihydrolipoyl dehydrogenase: lpd.
- Long-chain acyl-[acyl-carrier protein] + NAD+ <=> Long-chain trans-2-enoyl-[acyl-carrier protein] + NADH + H+ (R13261, EC 1.3.1.118). Catalysed by meromycolic acid enoyl-[acyl-carrier protein] reductase: inhA.
- Sinigrin-6-phosphate + H2O <=> Allyl isothiocyanate + Sulfate + D-Glucose 6-phosphate (R13792, EC 3.2.1.86). Catalysed by 6-phospho-beta-glucosidase: bglH (PAZ_c11940).

[Other genes on the map]
- ppdK (PAZ_c21350): pyruvate, phosphate dikinase [K01006; EC 2.7.9.1]

The pathway described above: Biosynthesis of secondary metabolites - Cutibacterium acnes 266
KEGG pathway paw01110

[Modules complete in this genome]
- Cysteine biosynthesis, serine => cysteine (M00021)
- C10-C20 isoprenoid biosynthesis, bacteria (M00364)
- C10-C20 isoprenoid biosynthesis, archaea (M00365)
- Histidine biosynthesis, PRPP => histidine (M00026)
- Threonine biosynthesis, aspartate => homoserine => threonine (M00018)
- C5 isoprenoid biosynthesis, non-mevalonate pathway (M00096)
